iEC042_1314 (pascalaldo/bigg_models_data): Transport, Outer Membrane Porin (part 2 of 2)
Organism: an organism or community that the file does not name
287 reactions and 6 genes.
The model file names no subsystems; reactions are grouped by the subsystem or pathway that their identifiers have in BiGG, VMH, KEGG or MetaCyc, so a group may be only a fragment of its pathway.

142. GTP transport via diffusion (extracellular to periplasm)
   GTP [extracellular space] <-> GTP [periplasm]
   Genes: EC042_0302 or EC042_1020 or EC042_1523 or EC042_2456

143. hydrogen peroxide transport via diffusion (external)
   Hydrogen peroxide [extracellular space] <-> Hydrogen peroxide [periplasm]
   Genes: EC042_0302 or EC042_1020 or EC042_1523 or EC042_2456

144. H2O transport via diffusion (extracellular to periplasm)
   H2O [extracellular space] <-> H2O [periplasm]
   Genes: EC042_1042 or EC042_4248 or EC042_2456 or EC042_0302 or EC042_1523 or EC042_1020 (can also be spontaneous)

145. h2s transport via diffusion (extracellular to periplasm)
   Hydrogen sulfide [extracellular space] <-> Hydrogen sulfide [periplasm]
   Genes: EC042_0302 or EC042_1020 or EC042_1523 or EC042_2456

146. hydrogen transport via diffusion (extracellular to periplasm)
   H2 [extracellular space] <-> H2 [periplasm]
   Genes: EC042_0302 or EC042_1020 or EC042_1523 or EC042_2456

147. 3-hydroxycinnamic acid transport via diffusion (extracellular to periplasm)
   3-hydroxycinnamic acid [extracellular space] <-> 3-hydroxycinnamic acid [periplasm]
   Genes: EC042_0302 or EC042_1020 or EC042_1523 or EC042_2456

148. mercury (Hg+2) transport via diffusion (extracellular to periplasm)
   Hg2+ [extracellular space] <-> Hg2+ [periplasm]
   Genes: EC042_0302 or EC042_1020 or EC042_1523 or EC042_2456

149. L-histidine transport via diffusion (extracellular to periplasm)
   L-Histidine [extracellular space] <-> L-Histidine [periplasm]
   Genes: EC042_0302 or EC042_1020 or EC042_1523 or EC042_2456

150. L-homoserine transport via diffusion (extracellular to periplasm)
   L-Homoserine [extracellular space] <-> L-Homoserine [periplasm]
   Genes: EC042_0302 or EC042_1020 or EC042_1523 or EC042_2456

151. 3-(3-hydroxyphenyl)propionate transport via diffusion (extracellular to periplasm)
   3-(3-hydroxy-phenyl)propionate [extracellular space] <-> 3-(3-hydroxy-phenyl)propionate [periplasm]
   Genes: EC042_1020 or EC042_1523 or EC042_2456 or EC042_0302

152. Hexanoate transport via diffusion (extracellular to periplasm)
   Hexanoate (n-C6:0) [extracellular space] <-> Hexanoate (n-C6:0) [periplasm]
   Genes: EC042_2456 or EC042_0302 or EC042_1020 or EC042_1523

153. Hypoxanthine transport via diffusion (extracellular to periplasm)
   Hypoxanthine [extracellular space] <-> Hypoxanthine [periplasm]
   Genes: EC042_0302 or EC042_1020 or EC042_1523 or EC042_2456

154. proton transport via diffusion (extracellular to periplasm)
   H+ [extracellular space] <-> H+ [periplasm]
   Genes: EC042_1020 or EC042_1523 or EC042_2456 or EC042_0302

155. L-idonate transport via diffusion (extracellular to periplasm)
   L-Idonate [extracellular space] <-> L-Idonate [periplasm]
   Genes: EC042_0302 or EC042_1020 or EC042_1523 or EC042_2456

156. L-isoleucine transport via diffusion (extracellular to periplasm)
   L-Isoleucine [extracellular space] <-> L-Isoleucine [periplasm]
   Genes: EC042_0302 or EC042_1020 or EC042_1523 or EC042_2456

157. IMP transport via diffusion (extracellular to periplasm)
   IMP [extracellular space] <-> IMP [periplasm]
   Genes: EC042_0302 or EC042_1020 or EC042_1523 or EC042_2456

158. Indole transport via diffusion (extracellular to periplasm)
   Indole [extracellular space] <-> Indole [periplasm]
   Genes: EC042_0302 or EC042_1020 or EC042_1523 or EC042_2456

159. inositol transport via diffusion (extracellular to periplasm)
   myo-Inositol [extracellular space] <-> myo-Inositol [periplasm]
   Genes: EC042_0302 or EC042_1020 or EC042_1523 or EC042_2456

160. isethionate transport via diffusion (extracellular to periplasm)
   Isethionic acid [extracellular space] <-> Isethionic acid [periplasm]
   Genes: EC042_0302 or EC042_1020 or EC042_1523 or EC042_2456

161. potassium transport via diffusion (extracellular to periplasm)
   potassium [extracellular space] <-> potassium [periplasm]
   Genes: EC042_0302 or EC042_1020 or EC042_1523 or EC042_2456

162. L-alanyl-D-glutamate transport via diffusion (extracellular to periplasm)
   L-alanine-D-glutamate [extracellular space] <-> L-alanine-D-glutamate [periplasm]
   Genes: EC042_2456 or EC042_1523 or EC042_0302 or EC042_1020

163. L-alanyl-L-glutamate transport via diffusion (extracellular to periplasm)
   L-alanine-L-glutamate [extracellular space] <-> L-alanine-L-glutamate [periplasm]
   Genes: EC042_2456 or EC042_1523 or EC042_0302 or EC042_1020

164. Lactose transport via diffusion (extracellular to periplasm)
   Lactose [extracellular space] <-> Lactose [periplasm]
   Genes: EC042_0302 or EC042_1020 or EC042_1523 or EC042_2456

165. L-leucine transport via diffusion (extracellular to periplasm)
   L-Leucine [extracellular space] <-> L-Leucine [periplasm]
   Genes: EC042_0302 or EC042_1020 or EC042_1523 or EC042_2456

166. lipoate transport via diffusion (extracellular to periplasm)
   Lipoate [extracellular space] <-> Lipoate [periplasm]
   Genes: EC042_1523 or EC042_2456 or EC042_1020 or EC042_0302

167. L-lysine transport via diffusion (extracellular to periplasm)
   L-Lysine [extracellular space] <-> L-Lysine [periplasm]
   Genes: EC042_0302 or EC042_1020 or EC042_1523 or EC042_2456

168. L-Lyxose transport via diffusion (extracellular to periplasm)
   L-Lyxose [extracellular space] <-> L-Lyxose [periplasm]
   Genes: EC042_0302 or EC042_1020 or EC042_1523 or EC042_2456

169. D-Malate transport via diffusion (extracellular to periplasm)
   D-Malate [extracellular space] <-> D-Malate [periplasm]
   Genes: EC042_2456 or EC042_1523 or EC042_0302 or EC042_1020

170. Malate transport via diffusion (extracellular to periplasm)
   L-Malate [extracellular space] <-> L-Malate [periplasm]
   Genes: EC042_0302 or EC042_1020 or EC042_1523 or EC042_2456

171. Mannose 6-phosphate transport via diffusion (extracellular to periplasm)
   D-Mannose 6-phosphate [extracellular space] <-> D-Mannose 6-phosphate [periplasm]
   Genes: EC042_0302 or EC042_1020 or EC042_1523 or EC042_2456

172. 2-O-alpha-mannosyl-D-glycerate transport via diffusion (extracellular to periplasm)
   2(alpha-D-Mannosyl)-D-glycerate [extracellular space] <-> 2(alpha-D-Mannosyl)-D-glycerate [periplasm]
   Genes: EC042_0302 or EC042_1020 or EC042_1523 or EC042_2456

173. D-mannose transport via diffusion (extracellular to periplasm)
   D-Mannose [extracellular space] <-> D-Mannose [periplasm]
   Genes: EC042_0302 or EC042_1020 or EC042_1523 or EC042_2456

174. melibiose transport via diffusion (extracellular to periplasm)
   Melibiose [extracellular space] <-> Melibiose [periplasm]
   Genes: EC042_0302 or EC042_1020 or EC042_1523 or EC042_2456

175. Methanol transport via diffusion (extracellular to periplasm)
   Methanol [extracellular space] <-> Methanol [periplasm]
   Genes: EC042_1523 or EC042_1020 or EC042_2456 or EC042_0302

176. D-methionine transport via diffusion (extracellular to periplasm)
   D-Methionine [extracellular space] <-> D-Methionine [periplasm]
   Genes: EC042_0302 or EC042_1020 or EC042_1523 or EC042_2456

177. L-methionine S-oxide diffusion (extracellular)
   L-Methionine Sulfoxide [extracellular space] <-> L-Methionine Sulfoxide [periplasm]
   Genes: EC042_0302 or EC042_1020 or EC042_1523 or EC042_2456

178. L-methionine R-oxide diffusion (extracellular)
   L-methionine-R-sulfoxide [extracellular space] <-> L-methionine-R-sulfoxide [periplasm]
   Genes: EC042_0302 or EC042_1020 or EC042_1523 or EC042_2456

179. L-methionine transport via diffusion (extracellular to periplasm)
   L-Methionine [extracellular space] <-> L-Methionine [periplasm]
   Genes: EC042_0302 or EC042_1020 or EC042_1523 or EC042_2456

180. magnesium (Mg+2) transport via diffusion (extracellular to periplasm)
   magnesium [extracellular space] <-> magnesium [periplasm]
   Genes: EC042_0302 or EC042_1020 or EC042_1523 or EC042_2456

181. Minocycline transport via diffusion (extracellular to periplasm)
   minocycline [extracellular space] <-> minocycline [periplasm]
   Genes: EC042_1523 or EC042_2456 or EC042_1020 or EC042_0302

182. S-methyl-L-methionine transport via diffusion (extracellular to periplasm)
   S-Methyl-L-methionine [extracellular space] <-> S-Methyl-L-methionine [periplasm]
   Genes: EC042_0302 or EC042_1020 or EC042_1523 or EC042_2456

183. mannitol transport via diffusion (extracellular to periplasm)
   D-Mannitol [extracellular space] <-> D-Mannitol [periplasm]
   Genes: EC042_0302 or EC042_1020 or EC042_1523 or EC042_2456

184. Manganese (Mn+2) transport via diffusion (extracellular to periplasm)
   Mn2+ [extracellular space] <-> Mn2+ [periplasm]
   Genes: EC042_0302 or EC042_1020 or EC042_1523 or EC042_2456

185. molybdate transport via diffusion (extracellular to periplasm)
   Molybdate [extracellular space] <-> Molybdate [periplasm]
   Genes: EC042_0302 or EC042_1020 or EC042_1523 or EC042_2456

186. methanesulfonate transport via diffusion (extracellular to periplasm)
   methanesulfonate [extracellular space] <-> methanesulfonate [periplasm]
   Genes: EC042_0302 or EC042_1020 or EC042_1523 or EC042_2456

187. nitrious oxide transport via diffusion (extracellular to periplasm)
   Nitrous oxide [extracellular space] <-> Nitrous oxide [periplasm]
   Genes: EC042_0302 or EC042_1020 or EC042_1523 or EC042_2456

188. Nicotinic acid transport via diffusion (extracellular to periplasm)
   Nicotinate [extracellular space] <-> Nicotinate [periplasm]
   Genes: EC042_0302 or EC042_1020 or EC042_1523 or EC042_2456

189. sodium transport via diffusion (extracellular to periplasm)
   Sodium [extracellular space] <-> Sodium [periplasm]
   Genes: EC042_0302 or EC042_1020 or EC042_1523 or EC042_2456

190. ammonia transport via diffusion (extracellular to periplasm)
   Ammonium [extracellular space] <-> Ammonium [periplasm]
   Genes: EC042_0302 or EC042_1020 or EC042_1523 or EC042_2456

191. nickel transport via diffusion (extracellular to periplasm)
   nickel [extracellular space] <-> nickel [periplasm]
   Genes: EC042_0302 or EC042_1020 or EC042_1523 or EC042_2456

192. NMN transport via diffusion (extracellular to periplasm)
   NMN [extracellular space] <-> NMN [periplasm]
   Genes: EC042_0302 or EC042_1020 or EC042_1523 or EC042_2456

193. nitrite transport via diffusion (extracellular to periplasm)
   Nitrite [extracellular space] <-> Nitrite [periplasm]
   Genes: EC042_0302 or EC042_1020 or EC042_1523 or EC042_2456

194. nitrate transport via diffusion (extracellular to periplasm)
   Nitrate [extracellular space] <-> Nitrate [periplasm]
   Genes: EC042_1523 or EC042_0302 or EC042_1020 or EC042_2456

195. nitric oxide transport via diffusion (extracellular to periplasm)
   Nitric oxide [extracellular space] <-> Nitric oxide [periplasm]
   Genes: EC042_0302 or EC042_1020 or EC042_1523 or EC042_2456

196. superoxide anion transport via diffusion (extracellular to periplasm)
   Superoxide anion [extracellular space] <-> Superoxide anion [periplasm]
   Genes: EC042_1523 or EC042_2456 or EC042_0302 or EC042_1020

197. oxygen transport via diffusion (extracellular to periplasm)
   O2 [extracellular space] <-> O2 [periplasm]
   Genes: EC042_0302 or EC042_1020 or EC042_1523 or EC042_2456

198. Octanoate transport via diffusion (extracellular to periplasm)
   octanoate (n-C8:0) [extracellular space] <-> octanoate (n-C8:0) [periplasm]
   Genes: EC042_0302 or EC042_1020 or EC042_1523 or EC042_2456

199. ornithine transport via diffusion (extracellular to periplasm)
   Ornithine [extracellular space] <-> Ornithine [periplasm]
   Genes: EC042_0302 or EC042_1020 or EC042_1523 or EC042_2456

200. Orotate transport via diffusion (extracellular to periplasm)
   Orotate [extracellular space] <-> Orotate [periplasm]
   Genes: EC042_2456 or EC042_1523 or EC042_1020 or EC042_0302

201. phenethylacetaldehyde transport via diffusion (extracellular to periplasm)
   Phenylacetaldehyde [extracellular space] <-> Phenylacetaldehyde [periplasm]
   Genes: EC042_0302 or EC042_1020 or EC042_1523 or EC042_2456

202. phenethylamine transport via diffusion (extracellular to periplasm)
   Phenethylamine [extracellular space] <-> Phenethylamine [periplasm]
   Genes: EC042_0302 or EC042_1020 or EC042_1523 or EC042_2456

203. L-phenylalanine transport via diffusion (extracellular to periplasm)
   L-Phenylalanine [extracellular space] <-> L-Phenylalanine [periplasm]
   Genes: EC042_0302 or EC042_1020 or EC042_1523 or EC042_2456

204. phosphate transport via diffusion (extracellular to periplasm)
   Phosphate [extracellular space] <-> Phosphate [periplasm]
   Genes: EC042_0302 or EC042_1020 or EC042_1523 or EC042_2456

205. Pantothenate transport via diffusion (extracellular to periplasm)
   (R)-Pantothenate [extracellular space] <-> (R)-Pantothenate [periplasm]
   Genes: EC042_0302 or EC042_1020 or EC042_1523 or EC042_2456

206. propanal transport via diffusion (extracellular to periplasm)
   Propanal [extracellular space] <-> Propanal [periplasm]
   Genes: EC042_0302 or EC042_1020 or EC042_1523 or EC042_2456

207. propionate transport via diffusion
   Propionate (n-C3:0) [extracellular space] <-> Propionate (n-C3:0) [periplasm]
   Genes: EC042_1523 or EC042_1020 or EC042_2456 or EC042_0302

208. 3-phenylpropionate transport via diffusion (extracellular to periplasm)
   Phenylpropanoate [extracellular space] <-> Phenylpropanoate [periplasm]
   Genes: EC042_0302 or EC042_1020 or EC042_1523 or EC042_2456

209. Phosphonate transport via diffusion (extracellular to periplasm)
   Phosphonate [extracellular space] <-> Phosphonate [periplasm]
   Genes: EC042_0302 or EC042_1020 or EC042_1523 or EC042_2456

210. L-Prolinylglycine transport via diffusion (extracellular to periplasm)
   L-Prolinylglycine [extracellular space] <-> L-Prolinylglycine [periplasm]
   Genes: EC042_0302 or EC042_1020 or EC042_1523 or EC042_2456

211. L-proline transport via diffusion (extracellular to periplasm)
   L-Proline [extracellular space] <-> L-Proline [periplasm]
   Genes: EC042_1523 or EC042_2456 or EC042_0302 or EC042_1020

212. psicoselysine transporter via diffusion (extracellular)
   psicoselysine [extracellular space] <-> psicoselysine [periplasm]
   Genes: EC042_2456 or EC042_1523 or EC042_0302 or EC042_1020

213. phospho-L-serine transport via diffusion (extracellular to periplasm)
   O-Phospho-L-serine [extracellular space] <-> O-Phospho-L-serine [periplasm]
   Genes: EC042_0302 or EC042_1020 or EC042_1523 or EC042_2456

214. putrescine transport via diffusion (extracellular to periplasm)
   Putrescine [extracellular space] <-> Putrescine [periplasm]
   Genes: EC042_0302 or EC042_1020 or EC042_1523 or EC042_2456

215. pyridoxamine transport via diffusion (extracellular)
   Pyridoxamine [extracellular space] <-> Pyridoxamine [periplasm]
   Genes: EC042_2456 or EC042_1020 or EC042_1523 or EC042_0302

216. pyridoxine transport via diffusion (extracellular)
   Pyridoxine [extracellular space] <-> Pyridoxine [periplasm]
   Genes: EC042_2456 or EC042_1020 or EC042_1523 or EC042_0302

217. pyridoxal transport via diffusion (extracellular)
   Pyridoxal [extracellular space] <-> Pyridoxal [periplasm]
   Genes: EC042_2456 or EC042_1020 or EC042_1523 or EC042_0302

218. pyruvate transport via diffusion (extracellular to periplasm)
   Pyruvate [extracellular space] <-> Pyruvate [periplasm]
   Genes: EC042_0302 or EC042_1020 or EC042_1523 or EC042_2456

219. Quinate transport via diffusion (extracellular to periplasm)
   Quinate [extracellular space] <-> Quinate [periplasm]
   Genes: EC042_2456 or EC042_1523 or EC042_0302 or EC042_1020

220. Ribose 5-phosphate transport via diffusion (extracellular to periplasm)
   alpha-D-Ribose 5-phosphate [extracellular space] <-> alpha-D-Ribose 5-phosphate [periplasm]
   Genes: EC042_0302 or EC042_1020 or EC042_1523 or EC042_2456

221. ribose transport via diffusion (extracellular to periplasm)
   D-Ribose [extracellular space] <-> D-Ribose [periplasm]
   Genes: EC042_0302 or EC042_1020 or EC042_1523 or EC042_2456

222. L-rhamnose transport via diffusion (extracellular to periplasm)
   L-Rhamnose [extracellular space] <-> L-Rhamnose [periplasm]
   Genes: EC042_2456 or EC042_0302 or EC042_1020 or EC042_1523

223. D-sorbitol transport via diffusion (extracellular to periplasm)
   D-Sorbitol [extracellular space] <-> D-Sorbitol [periplasm]
   Genes: EC042_0302 or EC042_1020 or EC042_1523 or EC042_2456

224. selenate transport via diffusion (extracellular to periplasm)
   Selenate [extracellular space] <-> Selenate [periplasm]
   Genes: EC042_1523 or EC042_1020 or EC042_2456 or EC042_0302

225. L-serine transport via diffusion (extracellular to periplasm)
   L-Serine [extracellular space] <-> L-Serine [periplasm]
   Genes: EC042_0302 or EC042_1020 or EC042_1523 or EC042_2456

226. shikimate transport via diffusion (extracellular to periplasm)
   Shikimate [extracellular space] <-> Shikimate [periplasm]
   Genes: EC042_0302 or EC042_1020 or EC042_1523 or EC042_2456

227. selenite transport via diffusion (extracellular to periplasm)
   selenite [extracellular space] <-> selenite [periplasm]
   Genes: EC042_1523 or EC042_1020 or EC042_2456 or EC042_0302

228. SO2 transport via diffusion (extracellular to periplasm)
   sulfur dioxide [extracellular space] <-> sulfur dioxide [periplasm]
   Genes: EC042_0302 or EC042_1020 or EC042_1523 or EC042_2456

229. sulfite transport via diffusion (extracellular to periplasm)
   Sulfite [extracellular space] <-> Sulfite [periplasm]
   Genes: EC042_0302 or EC042_1020 or EC042_1523 or EC042_2456

230. sulfate transport via diffusion (extracellular to periplasm)
   Sulfate [extracellular space] <-> Sulfate [periplasm]
   Genes: EC042_0302 or EC042_1020 or EC042_1523 or EC042_2456

231. spermidine transport via diffusion (extracellular to periplasm)
   Spermidine [extracellular space] <-> Spermidine [periplasm]
   Genes: EC042_0302 or EC042_1020 or EC042_1523 or EC042_2456

232. succinate transport via diffusion (extracellular to periplasm)
   Succinate [extracellular space] <-> Succinate [periplasm]
   Genes: EC042_0302 or EC042_1020 or EC042_1523 or EC042_2456

233. sucrose transport transport via diffusion (extracellular to periplasm)
   Sucrose [extracellular space] <-> Sucrose [periplasm]
   Genes: EC042_0302 or EC042_1020 or EC042_1523 or EC042_2456

234. sulfoaceate transport via diffusion (extracellular to periplasm)
   sulfoacetate [extracellular space] <-> sulfoacetate [periplasm]
   Genes: EC042_1523 or EC042_2456 or EC042_0302 or EC042_1020

235. D-tartrate transport via diffusion (extracellular to periplasm)
   D-tartrate [extracellular space] <-> D-tartrate [periplasm]
   Genes: EC042_1523 or EC042_2456 or EC042_0302 or EC042_1020

236. Tartrate transport via diffusion (extracellular to periplasm)
   L-tartrate [extracellular space] <-> L-tartrate [periplasm]
   Genes: EC042_0302 or EC042_1020 or EC042_1523 or EC042_2456

237. taurine transport via diffusion (extracellular to periplasm)
   Taurine [extracellular space] <-> Taurine [periplasm]
   Genes: EC042_0302 or EC042_1020 or EC042_1523 or EC042_2456

238. Thiocyanate transport via diffusion (extracellular to periplasm)
   Thiocyanate [extracellular space] <-> Thiocyanate [periplasm]
   Genes: EC042_0302 or EC042_1020 or EC042_1523 or EC042_2456

239. thymidine transport via diffusion (extracellular to periplasm)
   Thymidine [extracellular space] <-> Thymidine [periplasm]
   Genes: EC042_0302 or EC042_1020 or EC042_1523 or EC042_2456

240. Thiamine transport via diffusion (extracellular to periplasm)
   Thiamin [extracellular space] <-> Thiamin [periplasm]
   Genes: EC042_0302 or EC042_1020 or EC042_1523 or EC042_2456

241. phospho-L-threonine transport via diffusion (extracellular to periplasm)
   L-Threonine O-3-phosphate [extracellular space] <-> L-Threonine O-3-phosphate [periplasm]
   Genes: EC042_0302 or EC042_1020 or EC042_1523 or EC042_2456

242. L-threonine transport via diffusion (extracellular to periplasm)
   L-Threonine [extracellular space] <-> L-Threonine [periplasm]
   Genes: EC042_0302 or EC042_1020 or EC042_1523 or EC042_2456

243. thymine transport via diffusion (extracellular to periplasm)
   Thymine [extracellular space] <-> Thymine [periplasm]
   Genes: EC042_1020 or EC042_1523 or EC042_2456 or EC042_0302

244. Trimethylamine N-oxide transport via diffusion (extracellular to periplasm)
   Trimethylamine N-oxide [extracellular space] <-> Trimethylamine N-oxide [periplasm]
   Genes: EC042_0302 or EC042_1020 or EC042_1523 or EC042_2456

245. Trimethylamine transport via diffusion (extracellular to periplasm)
   trimethylamine [extracellular space] <-> trimethylamine [periplasm]
   Genes: EC042_0302 or EC042_1020 or EC042_1523 or EC042_2456

246. trehalose transport via diffusion (extracellular to periplasm)
   Trehalose [extracellular space] <-> Trehalose [periplasm]
   Genes: EC042_0302 or EC042_1020 or EC042_1523 or EC042_2456

247. L-tryptophan transport via diffusion (extracellular to periplasm)
   L-Tryptophan [extracellular space] <-> L-Tryptophan [periplasm]
   Genes: EC042_0302 or EC042_1020 or EC042_1523 or EC042_2456

248. thiosulfate transport via diffusion (extracellular to periplasm)
   Thiosulfate [extracellular space] <-> Thiosulfate [periplasm]
   Genes: EC042_0302 or EC042_1020 or EC042_1523 or EC042_2456

249. Tetracycline transport via diffusion (extracellular to periplasm)
   tetracycline [extracellular space] <-> tetracycline [periplasm]
   Genes: EC042_1523 or EC042_2456 or EC042_1020 or EC042_0302

250. tungstate transport via diffusion (extracellular to periplasm)
   tungstate [extracellular space] <-> tungstate [periplasm]
   Genes: EC042_2456 or EC042_1523 or EC042_0302 or EC042_1020

251. tyramine transport via diffusion (extracellular to periplasm)
   Tyramine [extracellular space] <-> Tyramine [periplasm]
   Genes: EC042_0302 or EC042_1020 or EC042_1523 or EC042_2456

252. phopho-L-tyrosine transport via diffusion (extracellular to periplasm)
   Phosphotyrosine [extracellular space] <-> Phosphotyrosine [periplasm]
   Genes: EC042_2456 or EC042_0302 or EC042_1020 or EC042_1523

253. L-tyrosine transport via diffusion (extracellular to periplasm)
   L-Tyrosine [extracellular space] <-> L-Tyrosine [periplasm]
   Genes: EC042_0302 or EC042_1020 or EC042_1523 or EC042_2456

254. UDP-N-acetyl-D-glucosamine transport via diffusion (extracellular to periplasm)
   UDP-N-acetyl-D-glucosamine [extracellular space] <-> UDP-N-acetyl-D-glucosamine [periplasm]
   Genes: EC042_0302 or EC042_1020 or EC042_1523 or EC042_2456

255. UDP-N-acetyl-D-galactosamine transport via diffusion (extracellular to periplasm)
   UDP-N-acetyl-D-galactosamine [extracellular space] <-> UDP-N-acetyl-D-galactosamine [periplasm]
   Genes: EC042_0302 or EC042_1020 or EC042_1523 or EC042_2456

256. UDPgalactose transport via diffusion (extracellular to periplasm)
   UDPgalactose [extracellular space] <-> UDPgalactose [periplasm]
   Genes: EC042_0302 or EC042_1020 or EC042_1523 or EC042_2456

257. UDP-D-glucuronate transport via diffusion (extracellular to periplasm)
   UDP-D-glucuronate [extracellular space] <-> UDP-D-glucuronate [periplasm]
   Genes: EC042_0302 or EC042_1020 or EC042_1523 or EC042_2456

258. UDPglucose transport via diffusion (extracellular to periplasm)
   UDPglucose [extracellular space] <-> UDPglucose [periplasm]
   Genes: EC042_0302 or EC042_1020 or EC042_1523 or EC042_2456

259. UMP transport via diffusion (extracellular to periplasm)
   UMP [extracellular space] <-> UMP [periplasm]
   Genes: EC042_1020 or EC042_1523 or EC042_2456 or EC042_0302

260. uracil transport via diffusion (extracellular to periplasm)
   Uracil [extracellular space] <-> Uracil [periplasm]
   Genes: EC042_0302 or EC042_1020 or EC042_1523 or EC042_2456

261. Urea transport via diffusion (extracellular to periplasm)
   Urea [extracellular space] <-> Urea [periplasm]
   Genes: EC042_0302 or EC042_1020 or EC042_1523 or EC042_2456

262. L-valine transport via diffusion (extracellular to periplasm)
   L-Valine [extracellular space] <-> L-Valine [periplasm]
   Genes: EC042_0302 or EC042_1020 or EC042_1523 or EC042_2456

263. xanthine transport via diffusion (extracellular to periplasm)
   Xanthine [extracellular space] <-> Xanthine [periplasm]
   Genes: EC042_0302 or EC042_1020 or EC042_1523 or EC042_2456

264. XMP transport via diffusion (extracellular to periplasm)
   Xanthosine 5'-phosphate [extracellular space] <-> Xanthosine 5'-phosphate [periplasm]
   Genes: EC042_0302 or EC042_1020 or EC042_1523 or EC042_2456

265. xanthosine transport via diffusion (extracellular to periplasm)
   Xanthosine [extracellular space] <-> Xanthosine [periplasm]
   Genes: EC042_0302 or EC042_1020 or EC042_1523 or EC042_2456

266. L-xylulose transport via diffusion (extracellular to periplasm)
   L-Xylulose [extracellular space] <-> L-Xylulose [periplasm]
   Genes: EC042_0302 or EC042_1020 or EC042_1523 or EC042_2456

267. D-xylose transport via diffusion (extracellular to periplasm)
   D-Xylose [extracellular space] <-> D-Xylose [periplasm]
   Genes: EC042_0302 or EC042_1020 or EC042_1523 or EC042_2456

268. zinc (Zn+2) transport via diffusion (extracellular to periplasm)
   Zinc [extracellular space] <-> Zinc [periplasm]
   Genes: EC042_0302 or EC042_1020 or EC042_1523 or EC042_2456

269. deoxyribose transport via diffusion extracellular to periplasm
   2-Deoxy-D-ribose [extracellular space] <-> 2-Deoxy-D-ribose [periplasm]
   Genes: EC042_0302 or EC042_1523 or EC042_2456

270. 3 Phospho D glycerate transport via diffusion extracellular to periplasm
   3-Phospho-D-glycerate [extracellular space] <-> 3-Phospho-D-glycerate [periplasm]
   Genes: EC042_0302 or EC042_1523 or EC042_2456

271. Salmochelin SX via diffusion extracellular to periplasm
   Salmochelin-SX [extracellular space] <-> Salmochelin-SX [periplasm]
   Genes: EC042_0302 or EC042_1523 or EC042_2456

272. citrate transport via diffusion extracellular to periplasm
   Isocitrate [extracellular space] <-> Isocitrate [periplasm]
   Genes: EC042_0302 or EC042_1523 or EC042_2456

273. L cystine transport via diffusion extracellular to periplasm
   L-Cystine [extracellular space] <-> L-Cystine [periplasm]
   Genes: EC042_0302 or EC042_1523 or EC042_2456

274. Oxaloacetate transport via diffusion extracellular to periplasm, EC 5.3.2.2
   Oxaloacetate [extracellular space] <-> Oxaloacetate [periplasm]
   Genes: EC042_1523 or EC042_0302 or EC042_2456

275. Tetrathionate transport via diffusion extracellular to periplasm
   Tetrathionate [extracellular space] <-> Tetrathionate [periplasm]
   Genes: EC042_0302 or EC042_1523 or EC042_2456

276. D Tagatose transport via diffusion extracellular to periplasm
   D-Tagatose [extracellular space] <-> D-Tagatose [periplasm]
   Genes: EC042_0302 or EC042_1523 or EC042_2456

277. cisaconitat transport via diffusion extracellular to periplasm
   cis-Aconitate [extracellular space] <-> cis-Aconitate [periplasm]
   Genes: EC042_0302 or EC042_1523 or EC042_2456

278. Aminoimidazole riboside transport via diffusion extracellular to periplasm
   Aminoimidazole-riboside [extracellular space] <-> Aminoimidazole-riboside [periplasm]
   Genes: EC042_0302 or EC042_1523 or EC042_2456

279. AEP transport via diffusion extracellular to periplasm
   2-Aminoethylphosphonate [extracellular space] <-> 2-Aminoethylphosphonate [periplasm]
   Genes: EC042_0302 or EC042_1523 or EC042_2456

280. D Glycerate 2 phosphate transport via diffusion extracellular to periplasm
   D-Glycerate-2-phosphate [extracellular space] <-> D-Glycerate-2-phosphate [periplasm]
   Genes: EC042_0302 or EC042_1523 or EC042_2456

281. Formamide transport via diffusion extracellular to periplasm
   Formamide [extracellular space] <-> Formamide [periplasm]
   Genes: EC042_0302 or EC042_1523 or EC042_2456

282. cellobiose transport transport via diffusion extracellular to periplasm
   cellobiose [extracellular space] <-> Cellobiose [periplasm]
   Genes: EC042_0302 or EC042_1020 or EC042_1523 or EC042_2456

283. raffinose transport transport via diffusion extracellular to periplasm
   Raffinose [extracellular space] <-> Raffinose [periplasm]
   Genes: EC042_0302 or EC042_1020 or EC042_1523 or EC042_2456

284. 3 hydroxyphenylacetic acid transport via diffusion extracellular to periplasm
   3 Hydroxyphenylacetic acid [extracellular space] <-> 3 Hydroxyphenylacetic acid [periplasm]
   Genes: EC042_0302 or EC042_1020 or EC042_1523 or EC042_2456

285. D Galactosamine transport transport via diffusion extracellular to periplasm
   D Galactosamine [extracellular space] <-> D Galactosamine [periplasm]
   Genes: EC042_0302 or EC042_1020 or EC042_1523 or EC042_2456

286. Salicin transport transport via diffusion extracellular to periplasm
   Salicin [extracellular space] <-> Salicin [periplasm]
   Genes: EC042_0302 or EC042_1020 or EC042_1523 or EC042_2456

287. D-arabinose transport via diffusion (extracellular to periplasm)
   D-Arabinose [extracellular space] <-> D-Arabinose [periplasm]
   Genes: EC042_0302 or EC042_1020 or EC042_1523 or EC042_2456